Organism: Bos taurus
Category: Metabolic

## Description
A triglyceride (TG, triacylglycerol, TAG, or triacylglyceride) is an ester derived from glycerol and three fatty acids. Triglycerides are the main constituents of body fat in humans and other animals, as well as vegetable fat. They are also present in the blood to enable the bidirectional transference of adipose fat and blood glucose from the liver, and are a major component of human skin oils (Wikipedia). De novo biosynthesis of triglycerides is also known as the phosphatidic acid pathway, and it is mainly associated with the liver and adipose tissue. All membrane-localized enzymes are coloured dark green in the image. First, dihydroxyacetone phosphate (or glycerone phosphate) from glycolysis is used by the cytosolic enzyme glycerol-3-phosphate dehydrogenase [NAD(+)] to synthesize sn-glycerol 3-phosphate. Second, the mitochondrial outer membrane enzyme glycerol-3-phosphate acyltransferase esterifies an acyl-group to the sn-1 position of sn-glycerol 3-phosphate to form 1-acyl-sn-glycerol 3-phosphate (lysophosphatidic acid or LPA). The next three steps are localized to the endoplasmic reticulum membrane. The enzyme 1-acyl-sn-glycerol-3-phosphate acyltransferase converts LPA into phosphatidic acid (1,2-diacyl-sn-glycerol 3-phosphate) by esterifying an acyl-group to the sn-2 position of the glycerol backbone. Next, magnesium-dependent phosphatidate phosphatase catalyzes the conversion of phosphatidic acid into diacylglycerol. Last, the enzyme diacylglycerol O-acyltransferase synthesizes triacylglycerol from diacylglycerol and a fatty acyl-CoA.

## Reactions and transport
1. NADH + Dihydroxyacetone phosphate + Hydrogen Ion => NAD + Glycerol 3-phosphate; catalysed by Glycerol-3-phosphate dehydrogenase [NAD(+)], cytoplasmic (GPD1)
2. Pentadecanoyl-CoA + Glycerol 3-phosphate => Coenzyme A + LPA(15:0/0:0); catalysed by Dihydroxyacetone phosphate acyltransferase (GNPAT)
3. Transport: LPA(15:0/0:0) [Mitochondrial Outer Membrane] => LPA(15:0/0:0) [Endoplasmic Reticulum Membrane]
4. LPA(15:0/0:0) + Adrenoyl-CoA => Coenzyme A + PA(15:0/22:4(7Z,10Z,13Z,16Z)); catalysed by 1-acyl-sn-glycerol-3-phosphate acyltransferase alpha (AGPAT1)
5. PA(15:0/22:4(7Z,10Z,13Z,16Z)) + Water => DG(15:0/22:4(7Z,10Z,13Z,16Z)/0:0) + Phosphate; catalysed by Lipin 1 (LPIN1)
6. DG(15:0/22:4(7Z,10Z,13Z,16Z)/0:0) + Adrenoyl-CoA => Coenzyme A + TG(15:0/22:4(7Z,10Z,13Z,16Z)/22:4(7Z,10Z,13Z,16Z)); catalysed by Diacylglycerol O-acyltransferase 1 (DGAT1)

## Linked pathways
Glycolysis via Dihydroxyacetone phosphate

## Proteins
Glycerol-3-phosphate dehydrogenase [NAD(+)], cytoplasmic (GPD1, Q5EA88); Dihydroxyacetone phosphate acyltransferase (GNPAT, A4IF87); Lipin 1 (LPIN1, E1BPE8); Diacylglycerol O-acyltransferase 1 (DGAT1, Q8MK44); 1-acyl-sn-glycerol-3-phosphate acyltransferase alpha (AGPAT1, Q95JH2)

## Metabolites
Adrenoyl-CoA; Coenzyme A; DG(15:0/22:4(7Z,10Z,13Z,16Z)/0:0); Dihydroxyacetone phosphate; Glycerol 3-phosphate; Hydrogen Ion; LPA(15:0/0:0); NAD; NADH; PA(15:0/22:4(7Z,10Z,13Z,16Z)); Pentadecanoyl-CoA; Phosphate; TG(15:0/22:4(7Z,10Z,13Z,16Z)/22:4(7Z,10Z,13Z,16Z)); Water

Pathway: De Novo Triacylglycerol Biosynthesis TG(15:0/22:4(7Z,10Z,13Z,16Z)/22:4(7Z,10Z,13Z,16Z)) (SMP0073850, PW074866)